One subsystem of Path2Models BMID000000141253, a genome-scale metabolic model of Sodalis glossinidius (strain morsitans): 3 reactions and 3 genes.
The model assigns no subsystems; reactions are grouped by the KEGG pathway of their KEGG reaction, so a group may be only a fragment of its pathway. Arrows are two-way because the pipeline did not curate directions.

- H(+) + 5'-S-methyl-5'-thioadenosine + spermine(4+) ⇌ spermidine(3+) + S-adenosylmethioninaminium in the intracellular. S-adenosylmethioninamine:spermidine 3-aminopropyltransferase (EC 2.5.1.16, 2.5.1.22), encoded by SG0479. KEGG R02869.
- H(+) + diphosphate(3-) + AMP + (R)-pantothenate ⇌ beta-alanine zwitterion + ATP + (R)-pantoate in the intracellular. (R)-Pantoate:beta-alanine ligase (AMP-forming) (EC 6.3.2.1), encoded by SG0487. KEGG R02473.
- H(+) + L-aspartate(1-) ⇌ CO(2) + beta-alanine zwitterion in the intracellular. L-aspartate 1-carboxy-lyase (beta-alanine-forming) (EC 4.1.1.11, 4.1.1.15), encoded by SG0486. KEGG R00489.

Subsystem: beta-Alanine metabolism